1244529.3 (emmamglass/PATHGENN): Valine, leucine and isoleucine biosynthesis
Organism: Campylobacter fetus subsp. testudinum Sp3
17 reactions and 10 genes.
The model file names no subsystems; reactions are grouped by the subsystem or pathway that their identifiers have in BiGG, VMH, KEGG or MetaCyc, so a group may be only a fragment of its pathway.
Identifiers like camp:CFT03427_0205 are KEGG genes, often of other species, which seem to stand in for this genome's matching genes.

- D-Citramalate ⇌ H2O + Citraconate in the cytosol. (R)-2-Methylmalate Hydro-Lyase (EC 4.2.1.35), encoded by camp:CFT03427_0205 or cfp:CR44_05080.
- Citraconate + H2O ⇌ D-erythro-3-Methylmalate in the cytosol. 2-methylmaleate hydratase, encoded by camp:CFT03427_0205 or cfp:CR44_05080.
- NAD + D-erythro-3-Methylmalate → NADH + CO2 + 2-Oxobutyrate in the cytosol. (2R,3S)-3-methylmalate:NAD+ oxidoreductase (EC 1.1.1.85), encoded by camp:CFT03427_0999.
- Pyruvate + H+ + 2-Oxobutyrate ⇌ CO2 + 2-Aceto-2-hydroxybutanoate in the cytosol. Acetolactate Synthase (EC 2.2.1.6), encoded by cff:CFF8240_0817 or camp:CFT03427_0810.
- 2-Aceto-2-hydroxybutanoate ⇌ (R)-3-Hydroxy-3-methyl-2-oxopentanoate in the cytosol. (S)-2-Aceto-2-hydroxybutanoate:NADP+ oxidoreductase (isomerizing) (EC 1.1.1.86, 5.4.99.3), encoded by camp:CFT03427_1104.
- 2,3-Dihydroxy-3-methylvalerate + NADP ⇌ NADPH + H+ + (R)-3-Hydroxy-3-methyl-2-oxopentanoate in the cytosol. (R)-2,3-Dihydroxy-3-methylpentanoate:NADP+ oxidoreductase (EC 1.1.1.86), encoded by camp:CFT03427_1104.
- 3-Isopropylmalate ⇌ H2O + 2-Isopropylmaleate in the cytosol. Isopropylmalate Isomerase (EC 4.2.1.33), encoded by camp:CFT03427_0205 or cfp:CR44_05080.
- 2-Isopropylmalate ⇌ 2-Isopropylmaleate + H2O in the cytosol. Isopropylmalate Isomerase (EC 4.2.1.33), encoded by camp:CFT03427_0205 or cfp:CR44_05080.
- 2 Pyruvate + H+ → CO2 + (2S)-2-hydroxy-2-methyl-3-oxobutanoate in the cytosol. (S)-2-acetolactate pyruvate-lyase (carboxylating) (EC 2.2.1.6, 4.1.3.18), encoded by cff:CFF8240_0817 or camp:CFT03427_0810.
- NADPH + H+ + (2S)-2-hydroxy-2-methyl-3-oxobutanoate ⇌ (2R)-2,3-dihydroxy-3-methylbutanoate + NADP in the cytosol. (R)-2,3-Dihydroxy-3-methylbutanoate:NADP+ oxidoreductase (isomerizing) (EC 1.1.1.86), encoded by camp:CFT03427_1104.
- (2R)-2,3-dihydroxy-3-methylbutanoate → H2O + 3-Methyl-2-oxobutanoate in the cytosol. (R)-2,3-Dihydroxy-3-methylbutanoate hydro-lyase (EC 4.2.1.9), encoded by camp:CFT03427_1696.
- L-Valine + Pyruvate ⇌ 3-Methyl-2-oxobutanoate + L-Alanine in the cytosol. Valine--Pyruvate Aminotransferase (EC 2.6.1.66), encoded by lhk:LHK_02491.
- H2O + Acetyl-CoA + 3-Methyl-2-oxobutanoate → CoA + H+ + 2-Isopropylmalate in the cytosol. 2-Isopropylmalate Synthase (EC 2.3.3.13, 4.1.3.12), encoded by cfp:CR44_06625 or camp:CFT03427_0681.
- (2S)-2-hydroxy-2-methyl-3-oxobutanoate ⇌ 2-Oxo-3-hydroxyisovalerate in the cytosol. (S)-2-Acetolactate methylmutase (EC 1.1.1.86, 5.4.99.3), encoded by camp:CFT03427_1104.
- NADP + 2,3-Dihydroxy-isovalerate ⇌ NADPH + H+ + 2-Oxo-3-hydroxyisovalerate in the cytosol. (R)-2,3-Dihydroxy-3-methylbutanoate:NADP+ oxidoreductase (EC 1.1.1.86), encoded by camp:CFT03427_1104.
- 2,3-Dihydroxy-3-methylvalerate → H2O + 3MOP in the cytosol. Dihydroxy-Acid Dehydratase (EC 4.2.1.9), encoded by camp:CFT03427_1696.
- NAD + 3-Isopropylmalate ⇌ 2-isopropyl-3-oxosuccinate + NADH + H+ in the cytosol. (2R,3S)-3-isopropylmalate:NAD+ oxidoreductase (EC 1.1.1.85), encoded by camp:CFT03427_0999.

Genes: camp:CFT03427_0205, cfp:CR44_05080, cff:CFF8240_0817, camp:CFT03427_0810, lhk:LHK_02491, cfp:CR44_06625, camp:CFT03427_0681, camp:CFT03427_1104, camp:CFT03427_1696, camp:CFT03427_0999